Protein export - Salmonella enterica subsp. enterica serovar Gallinarum/pullorum CDC1983-67
KEGG pathway sega03060
Organism: Salmonella enterica subsp. enterica serovar Gallinarum/pullorum CDC1983-67 (Prokaryotes > Bacteria > Enterobacteria > Salmonella)
Genes are placed on KEGG's reference pathway by orthology. The organism may not use every step.
Class: Genetic Information Processing > Folding, sorting and degradation

Genes:
* secY (SPUCDC_4149): preprotein translocase subunit [K03076]
* secE (SPUCDC_3425): preprotein translocase SecE subunit [K03073]
* secG (SPUCDC_3286): protein-export membrane protein [K03075]
* secD (SPUCDC_2548): protein-export membrane protein SecD [K03072]
* secF (SPUCDC_2547): protein-export membrane protein SecF [K03074]
* SPUCDC_2549: hypothetical protein [K03210]
* SPUCDC_3711: hypothetical protein [K03217]
* secA (SPUCDC_0144): preprotein translocase SecA subunit [K03070; EC 7.4.2.8]
* secB (SPUCDC_3849): protein-export protein SecB [K03071]
* SPUCDC_0143: hypothetical protein [K13301]
* ffh (SPUCDC_2729): signal recognition particle protein [K03106; EC 3.6.5.4]
* ftsY (SPUCDC_3992): cell division protein [K03110]
* tatA (SPUCDC_3444): sec-independent protein translocase protein [K03116]
* tatB (SPUCDC_3443): sec-independent protein translocase protein [K03117]
* tatC (SPUCDC_3442): sec-independent protein translocase protein [K03118]
* ybeC (SPUCDC_2316): sec-independent protein translocase protein TatE [K03425]
* lepB (SPUCDC_0291): signal peptidase I [K03100; EC 3.4.21.89]
* lspA (SPUCDC_0050): lipoprotein signal peptidase [K03101; EC 3.4.23.36]
